Smeli (Unsaif/metabolic_modelling_advancements): Lysine metabolism
Organism: Sinorhizobium meliloti 1021
16 reactions and 11 genes.
The model file names no subsystems; reactions are grouped by the subsystem or pathway that their identifiers have in BiGG, VMH, KEGG or MetaCyc, so a group may be only a fragment of its pathway.

- L-Lysine + O2 → CO2 + H+ + H2O + 5-Aminopentanamide in the cytosol. Lysine oxygenase (EC 1.13.12.2), no gene assigned.
- H2O + 5-Aminopentanamide → 5-Aminopentanoate + Ammonia in the cytosol. APENTAMAH (EC 3.5.1.30), encoded by NP_386602.1.
- 2-Oxoglutarate + 5-Aminopentanoate ⇌ L-Glutamate + 5-Oxopentanoate in the cytosol. 5-aminopentanoate:2-oxoglutarate aminotransferase (EC 2.6.1.48), no gene assigned.
- L-Glutamate + 2 Oxoadipate ⇌ 2-Oxoglutarate + L 2 Aminoadipate in the cytosol. 2 aminoadipate transaminase (EC 2.6.1.39), no gene assigned.
- H2O + NAD+ + 5-Oxopentanoate → 2 H+ + NADH + Glutarate in the cytosol. Glutarate-semialdehyde:NAD+ oxidoreductase (EC 1.2.1.20), encoded by NP_384120.1 or NP_386010.1 or NP_386318.1.
- ATP + CoA + Glutarate → ADP + Phosphate + Glutaryl-CoA in the cytosol. Glutaryl-CoA synthetase (EC 6.2.1.6), encoded by NP_387160.1.
- FAD + H+ + Glutaryl-CoA → Crotonoyl-CoA + CO2 + FADH2 in the cytosol. Glutaryl-CoA dehydrogenase (citosol) (EC 1.3.99.7), encoded by NP_437387.1.
- L-Lysine ⇌ D-Lysine in the cytosol. Lysine racemase (EC 5.1.1.9), no gene assigned.
- Pyruvate + D-Lysine ⇌ D-Alanine + 6-Amino-2-oxohexanoate in the cytosol. D Lysinepyruvate aminotransferase, no gene assigned.
- 6-Amino-2-oxohexanoate ⇌ H2O + Delta1-Piperideine-2-carboxylate in the cytosol. PPD2CSPp spontaneous cyclization reaction, no gene assigned.
- H+ + NADPH + Delta1-Piperideine-2-carboxylate → NADP+ + L-Pipecolate in the cytosol. L PipecolateNADP 2 oxidoreductase (EC 1.5.1.21), encoded by NP_436791.1.
- O2 + L-Pipecolate → H+ + Hydrogen peroxide + 2,3,4,5-Tetrahydropyridine-2-carboxylate in the cytosol. L Pipecolateoxygen 1 6 oxidoreductase (EC 1.5.3.7), encoded by NP_386315.1.
- H+ + H2O + 2,3,4,5-Tetrahydropyridine-2-carboxylate ⇌ L 2 Aminoadipate 6 semialdehyde in the cytosol. AAPSAS (EC 1.2.1.31, 1.4.1.18), no gene assigned.
- H2O + NAD+ + L 2 Aminoadipate 6 semialdehyde → 2 H+ + NADH + L 2 Aminoadipate in the cytosol. L-aminoadipate-semialdehyde dehydrogenase (NADH) (EC 1.2.1.31), encoded by NP_387396.1.
- H+ + 2 Oxoadipate + Lipoamide → CO2 + S-Glutaryldihydrolipoamide in the cytosol. 2 Oxoadipatelipoamde 2 oxidoreductase decarboxylating and acceptor succinylating (EC 1.2.4.2), encoded by NP_387158.1.
- CoA + S-Glutaryldihydrolipoamide → Dihydrolipoamide + Glutaryl-CoA in the cytosol. Glutaryl CoAdihydrolipoamide S succinyltransferase (EC 2.3.1.61), encoded by NP_387159.1.